One subsystem of KBase model GCF_001431725.1, a genome-scale metabolic model of Halomonas huangheensis: 22 reactions and 27 genes.
The model file names no subsystems; reactions are grouped by the subsystem or pathway that their identifiers have in BiGG, VMH, KEGG or MetaCyc, so a group may be only a fragment of its pathway.

reaction | equation | compartment | EC | gene rule | PMID
(2S,3S)-3-hydroxy-2-methylbutanoyl-CoA:NAD+ oxidoreductase | NAD + 2-methyl-3-hydroxy-butyryl-CoA ⇌ NADH + H+ + 2-Methylacetoacetyl-CoA | cytosol | 1.1.1.178, 1.1.1.35 | AR456_RS09280 and AR456_RS07230 and AR456_RS09285 and AR456_RS05670 | -
acetyl-CoA:propanoyl-CoA 2-C-acetyltransferase | Acetyl-CoA + Propionyl-CoA ⇌ CoA + 2-Methylacetoacetyl-CoA | cytosol | 2.3.1.16, 2.3.1.9 | AR456_RS00370 and AR456_RS01340 and AR456_RS05675 and AR456_RS07215 | -
2-methylpropanoyl-CoA:enzyme N6-(dihydrolipoyl)lysine S-(2-methylpropanoyl)transferase | Dihydrolipoamide + Isobutyryl-CoA ⇌ CoA + S-(2-Methylpropionyl)-dihydrolipoamide | cytosol | 2.3.1.168 | AR456_RS09560 | -
rxn07431 | Lipoamide + 2-Methyl-1-hydroxypropyl-TPP ⇌ TPP + S-(2-Methylpropionyl)-dihydrolipoamide | cytosol | 1.2.4.4 | AR456_RS09555 and AR456_RS09550 | -
rxn07434 | TPP + H+ + 3MOP → CO2 + 2-Methyl-1-hydroxybutyl-TPP | cytosol | 1.2.4.4 | AR456_RS09555 and AR456_RS09550 | -
rxn07435 | Lipoamide + 2-Methyl-1-hydroxybutyl-TPP ⇌ TPP + S-(2-Methylbutanoyl)-dihydrolipoamide-E | cytosol | 1.2.4.4 | AR456_RS09555 and AR456_RS09550 | -
rxn07433 | Lipoamide + 3-Methyl-1-hydroxybutyl-TPP ⇌ TPP + S-(3-Methylbutanoyl)-dihydrolipoamide-E | cytosol | 1.2.4.4 | AR456_RS09555 and AR456_RS09550 | -
rxn07430 | TPP + H+ + 3-Methyl-2-oxobutanoate → CO2 + 2-Methyl-1-hydroxypropyl-TPP | cytosol | 1.2.4.4 | AR456_RS09555 and AR456_RS09550 | -
rxn07432 | TPP + H+ + 4MOP ⇌ CO2 + 3-Methyl-1-hydroxybutyl-TPP | cytosol | 1.2.4.4 | AR456_RS09555 and AR456_RS09550 | -
3-methylbutanoyl-CoA:enzyme N6-(dihydrolipoyl)lysine S-(3-methylbutanoyl)transferase | Dihydrolipoamide + Isovaleryl-CoA ⇌ CoA + S-(3-Methylbutanoyl)-dihydrolipoamide-E | cytosol | 2.3.1.168 | AR456_RS09560 | -
(S)-2-methylbutanoyl-CoA:enzyme N6-(dihydrolipoyl)lysine S-(2-methylbutanoyl)transferase | Dihydrolipoamide + 2-Methylbutyryl-CoA ⇌ CoA + S-(2-Methylbutanoyl)-dihydrolipoamide-E | cytosol | 2.3.1.168 | AR456_RS09560 | -
(S)-3-Hydroxy-3-methylglutaryl-CoA hydro-lyase (trans-3-methylglutaconyl-CoA-forming) | HMG-CoA ⇌ H2O + 3-Methylglutaconyl-CoA | cytosol | 4.2.1.18 | AR456_RS08165 | -
3-Methylcrotonoyl-CoA:carbon-dioxide ligase (ADP-forming) | ATP + H2CO3 + Dimethylacryloyl-CoA ⇌ ADP + Phosphate + H+ + 3-Methylglutaconyl-CoA | cytosol | 6.4.1.4 | AR456_RS08160 or AR456_RS08170 | -
L-Isoleucine:2-oxoglutarate aminotransferase | 2-Oxoglutarate + L-Isoleucine ⇌ L-Glutamate + 3MOP | cytosol | 2.6.1.42 | AR456_RS16545 and AR456_RS10010 | -
L-Valine:2-oxoglutarate aminotransferase | 2-Oxoglutarate + L-Valine ⇌ L-Glutamate + 3-Methyl-2-oxobutanoate | cytosol | 2.6.1.42, 2.6.1.6 | AR456_RS16545 and AR456_RS10010 | -
L-Leucine:2-oxoglutarate aminotransferase | 2-Oxoglutarate + L-Leucine ⇌ L-Glutamate + 4MOP | cytosol | 2.6.1.42, 2.6.1.6, 2.6.1.67 | AR456_RS16545 and AR456_RS10010 | -
(S)-3-Hydroxyisobutyryl-CoA hydro-lyase | H2O + Methacrylyl-CoA ⇌ (S)-3-Hydroxyisobutyryl-CoA | cytosol | 4.2.1.17 | AR456_RS05670 and AR456_RS15925 and AR456_RS00460 and AR456_RS03640 and AR456_RS01970 | -
(S)-3-Hydroxyisobutyryl-CoA hydrolase | H2O + (S)-3-Hydroxyisobutyryl-CoA → CoA + H+ + 3-Hydroxyisobutyrate | cytosol | 3.1.2.4 | AR456_RS11130 | -
(2S,3S)-3-Hydroxy-2-methylbutanoyl-CoA hydro-liase | 2-methyl-3-hydroxy-butyryl-CoA ⇌ H2O + Tiglyl-CoA | cytosol | 4.2.1.17 | AR456_RS05670 and AR456_RS15925 and AR456_RS00460 and AR456_RS03640 and AR456_RS01970 | -
Branched-chain acyl-CoA dehydrogenase | FADH2 + Tiglyl-CoA → FAD + H+ + 2-Methylbutyryl-CoA | cytosol | 1.3.99.12 | AR456_RS11135 | -
3-Methylbutanoyl-CoA:(acceptor) 2,3-oxidoreductase | FADH2 + Dimethylacryloyl-CoA → FAD + H+ + Isovaleryl-CoA | cytosol | 1.3.8.4, 1.3.99.10, 1.3.99.3 | AR456_RS08175 | -
L-Alanine:3-oxopropanoate aminotransferase | L-Alanine + 3-Oxo-2-methylpropanoate ⇌ Pyruvate + L-3-Amino-isobutyrate | cytosol | 2.6.1.18 | AR456_RS19555 and AR456_RS06395 and AR456_RS17065 and AR456_RS12115 | -

Subsystem: Valine, leucine and isoleucine degradation